Glutathione metabolism in Homo sapiens
Subsystem of blankName (saracardoso/Metabolic_Models), a genome-scale metabolic model of Homo sapiens. It holds 17 reactions and 33 genes.

- formylglutathione + H+ + NADH ⇌ hydroxymethylglutathione + NAD+ in the cytosol. MAR03933 (EC 1.1.1.284), encoded by ADH5. PMID 18288723.
- formylglutathione + H2O → formate + GSH + H+ in the cytosol. MAR03937 (EC 3.1.2.12), encoded by ESD. PMID 18288723.
- 2 GSH + H2O2 → GSSG + 2 H2O in the cytosol. MAR04116 (EC 1.11.1.9, 1.11.1.15), encoded by GPX7 or PRDX1 or PRDX6 or PRDX5 or GPX8 or PRDX3 or GPX4 or PRDX2 or GPX2 or GPX6 or GPX3 or GPX5 or GPX1. PMID 12427732, 2229017, 25178, 28781, 4209402, 6882790, 7437054. Closed in the default model.
- GSSG + H+ + NADH → 2 GSH + NAD+ in the cytosol. MAR03868 (EC 1.8.1.7), encoded by GSR. PMID 10781871, 12821209, 237878, 31912, 4380255, 8981046, 9621574.
- GSH + H2O → cys-gly + glutamate in the cytosol. MAR04175 (EC 2.3.2.2, 3.4.11.4), encoded by GGT5 or GGT1 or GGTLC2 or GGT7 or GGT2P or GGT6 or GGTLC3. PMID 1968061, 3511062. Closed in the default model.
- cys-gly + H2O → cysteine + glycine in the cytosol. MAR04328 (EC 3.4.11.1, 3.4.11.2), encoded by LAP3 or NPEPPS or ANPEP. PMID 16189153, 9751082. Closed in the default model.
- ATP + cysteine + glutamate → ADP + gamma-glutamyl-cysteine + H+ + Pi in the cytosol. MAR04324 (EC 6.3.2.2), encoded by GCLC and GCLM. PMID 10218110, 10978506.
- ATP + gamma-glutamyl-cysteine + glycine → ADP + GSH + H+ + Pi in the cytosol. MAR04326 (EC 6.3.2.3), encoded by GSS. PMID 10978506, 11080313, 2888673. Closed in the default model.
- alanine [cytosol] + GSH [cytosol] → (5-L-glutamyl)-L-amino acid [extracellular] + cys-gly [extracellular]. MAR08769 (EC 2.3.2.2), encoded by GGT5 or GGT1 or GGTLC2 or GGT7 or GGT2P or GGTLC1 or GGT6.
- (5-L-glutamyl)-L-amino acid [extracellular] → 5-oxoproline [cytosol] + alanine [cytosol]. MAR08770 (EC 2.3.2.4), encoded by GGCT or GGACT.
- 5-oxoproline + ATP + 2 H2O → ADP + glutamate + H+ + Pi in the cytosol. MAR03889 (EC 3.5.2.9), encoded by OPLAH. PMID 10078874, 9516961. Closed in the default model.
- cys-gly + H2O → cysteine + glycine in the extracellular. MAR04329 (EC 3.4.11.1, 3.4.11.2), encoded by LAP3 or NPEPPS or ANPEP. PMID 16189153, 9751082. Closed in the default model.
- gamma-glutamyl-cysteine → 5-oxoproline + cysteine in the cytosol. MAR04708 (EC 2.3.2.4), encoded by GGCT or GGACT. PMID 6137189. Closed in the default model.
- 2 GSH + H2O2 → GSSG + 2 H2O in the extracellular. MAR04120 (EC 1.11.1.9, 1.11.1.15), encoded by GPX7 or PRDX1 or PRDX6 or PRDX5 or GPX8 or PRDX3 or GPX4 or PRDX2 or GPX2 or GPX6 or GPX3 or GPX5 or GPX1. PMID 12427732, 2229017, 25178, 28781, 4209402, 6882790, 7437054.
- GSH + H2O → cys-gly + glutamate in the extracellular. MAR04176 (EC 2.3.2.2, 3.4.11.4), encoded by GGT5 or GGT1 or GGTLC2 or GGT7 or GGT2P or GGT6 or GGTLC3. PMID 1968061, 3511062. Closed in the default model.
- GSSG + H+ + NADH → 2 GSH + NAD+ in the mitochondria. MAR03869 (EC 1.8.1.7), encoded by GSR. PMID 10781871, 12821209, 237878, 31912, 4380255, 8981046, 9621574.
- 2 GSH + H2O2 → GSSG + 2 H2O in the mitochondria. MAR04121 (EC 1.11.1.9, 1.11.1.15), encoded by GPX7 or PRDX1 or PRDX6 or PRDX5 or GPX8 or PRDX3 or GPX4 or PRDX2 or GPX2 or GPX6 or GPX3 or GPX5 or GPX1. PMID 12427732, 2229017, 25178, 28781, 4209402, 6882790, 7437054. Closed in the default model.

Genes: GSR, OPLAH, ADH5, ESD, GPX7, PRDX1, PRDX6, PRDX5, GPX8, PRDX3, GPX4, PRDX2, GPX2, GPX6, GPX3, GPX5, GPX1, GGT5, GGT1, GGTLC2, GGT7, GGT2P, GGT6, GGTLC3, GCLC, GCLM, GSS, LAP3, NPEPPS, ANPEP, GGCT, GGACT, GGTLC1